Transport, extracellular in Parascardovia denticolens IPLA 20019
Subsystem of AGORA2 Parascardovia denticolens IPLA 20019, a genome-scale metabolic model of Parascardovia denticolens IPLA 20019, version 2.01. It holds 120 reactions and 48 genes.
Reactions are grouped by the subsystem they have in other AGORA2 strains.

- 3-methyl-2-oxopentanoate [extracellular] + H+ [extracellular] <-> 3-methyl-2-oxopentanoate [cytoplasm] + H+ [cytoplasm]. 3-Methyl-2-oxopentanoate transport via proton symport reversible, no gene assigned.
- 4-hydroxybenzoate [extracellular] + H+ [extracellular] <-> 4-hydroxybenzoate [cytoplasm] + H+ [cytoplasm]. 4-Hydroxybenzoate transport via proton symport, no gene assigned.
- Acetaldehyde [extracellular] <-> Acetaldehyde [cytoplasm]. Acetaldehyde Reversible Transport, no gene assigned.
- N-acetyl-D-glucosamine [extracellular] + Phosphoenolpyruvate [cytoplasm] -> N-acetyl-D-glucosamine 6-phosphate(2-) [cytoplasm] + Pyruvate [cytoplasm]. N-Acetyl-D-glucosamine transport via PEP:Pyr PTS (EC 2.7.1.69), encoded by unknown genes and A200_RS03835 and unknown gene.
- Acetate [extracellular] <-> Acetate [cytoplasm]. acetate transporter, no gene assigned.
- L-alanyl-L-aspartate [extracellular] + ATP [cytoplasm] + H2O [cytoplasm] -> ADP [cytoplasm] + L-alanyl-L-aspartate [cytoplasm] + H+ [cytoplasm] + phosphate [cytoplasm]. L-alanyl-L-aspartate transport via ABC system, encoded by A200_RS03730 or A200_RS03655 or A200_RS03680 or A200_RS03735 or A200_RS01110.
- L-alanyl-L-glutamine [extracellular] + ATP [cytoplasm] + H2O [cytoplasm] -> ADP [cytoplasm] + L-alanyl-L-glutamine [cytoplasm] + H+ [cytoplasm] + phosphate [cytoplasm]. L-alanyl-L-glutamine transport via ABC system, encoded by A200_RS03730 or A200_RS03680 or A200_RS03655 or A200_RS01110 or A200_RS03735.
- L-alanyl-L-glutamate [extracellular] + ATP [cytoplasm] + H2O [cytoplasm] -> ADP [cytoplasm] + L-alanyl-L-glutamate [cytoplasm] + H+ [cytoplasm] + phosphate [cytoplasm]. L-alanyl-L-glutamate transport via ABC system, encoded by A200_RS03730 or A200_RS03680 or A200_RS03655 or A200_RS03735 or A200_RS01110.
- L-alanylglycine [extracellular] + ATP [cytoplasm] + H2O [cytoplasm] -> ADP [cytoplasm] + L-alanylglycine [cytoplasm] + H+ [cytoplasm] + phosphate [cytoplasm]. L-alanylglycine transport via ABC system, encoded by A200_RS03730 or A200_RS03680 or A200_RS03655 or A200_RS01110 or A200_RS03735.
- L-alanyl-L-histidine [extracellular] + ATP [cytoplasm] + H2O [cytoplasm] -> ADP [cytoplasm] + L-alanyl-L-histidine [cytoplasm] + H+ [cytoplasm] + phosphate [cytoplasm]. L-alanyl-L-histidine transport via ABC system, encoded by A200_RS03730 or A200_RS03655 or A200_RS03680 or A200_RS03735 or A200_RS01110.
- L-alanyl-L-leucine [extracellular] + ATP [cytoplasm] + H2O [cytoplasm] -> ADP [cytoplasm] + L-alanyl-L-leucine [cytoplasm] + H+ [cytoplasm] + phosphate [cytoplasm]. L-alanyl-L-leucine transport via ABC system, encoded by A200_RS03730 or A200_RS03655 or A200_RS03680 or A200_RS03735 or A200_RS01110.
- L-alanyl-L-threonine [extracellular] + ATP [cytoplasm] + H2O [cytoplasm] -> ADP [cytoplasm] + L-alanyl-L-threonine [cytoplasm] + H+ [cytoplasm] + phosphate [cytoplasm]. L-alanyl-L-threonine transport via ABC system, encoded by A200_RS03730 or A200_RS03655 or A200_RS03680 or A200_RS01110 or A200_RS03735.
- L-alanine [extracellular] + H+ [extracellular] <-> L-alanine [cytoplasm] + H+ [cytoplasm]. L-Alanine Reversible Transport via Proton Symport, no gene assigned.
- Arbutin [extracellular] + Phosphoenolpyruvate [cytoplasm] -> Arbutin 6-phosphate [cytoplasm] + Pyruvate [cytoplasm]. arbutin transport via PEP:Pyr PTS, encoded by (A200_RS03815 or A200_RS03820) and (A200_RS03815 or A200_RS03820) and A200_RS03835 and unknown gene and (A200_RS03815 or A200_RS03820).
- L-arabinose [extracellular] + ATP [cytoplasm] + H2O [cytoplasm] -> ADP [cytoplasm] + L-arabinose [cytoplasm] + H+ [cytoplasm] + phosphate [cytoplasm]. L-arabinose transport via ABC system (EC 3.6.3.17), encoded by (A200_RS05985 or A200_RS01435) and (A200_RS05995 or A200_RS06105 or A200_RS01440) and A200_RS01445.
- L-arginine [extracellular] + H+ [extracellular] -> L-arginine [cytoplasm] + H+ [cytoplasm]. L arginine transport in via proton symport, no gene assigned.
- L-asparagine [extracellular] + H+ [extracellular] <-> L-asparagine [cytoplasm] + H+ [cytoplasm]. L-asparagine reversible transport via proton symport, no gene assigned.
- ATP [cytoplasm] + Biotin [extracellular] + H2O [cytoplasm] -> ADP [cytoplasm] + Biotin [cytoplasm] + H+ [cytoplasm] + phosphate [cytoplasm]. Biotin transport via ABC system, encoded by A200_RS02640.
- calcium(2+) [extracellular] + H+ [cytoplasm] -> calcium(2+) [cytoplasm] + H+ [extracellular]. Calcium transport via proton antiport, irreversible, no gene assigned.
- ATP [cytoplasm] + Cadmium [cytoplasm] + H2O [cytoplasm] -> ADP [cytoplasm] + Cadmium [extracellular] + H+ [cytoplasm] + phosphate [cytoplasm]. cadmium transport out via ABC system (EC 3.6.3.3, 3.6.3.46), encoded by A200_RS05015 or A200_RS07265 or A200_RS02560.
- ATP [cytoplasm] + cellobiose [extracellular] + H2O [cytoplasm] -> ADP [cytoplasm] + cellobiose [cytoplasm] + H+ [cytoplasm] + phosphate [cytoplasm]. Cellobiose transport via ATP transporter, no gene assigned.
- ATP [cytoplasm] + L-cysteinylglycine [extracellular] + H2O [cytoplasm] -> ADP [cytoplasm] + L-cysteinylglycine [cytoplasm] + H+ [cytoplasm] + phosphate [cytoplasm]. L-cysteinylglycine transport via ABC system, encoded by A200_RS03730 or A200_RS03655 or A200_RS03680 or A200_RS03735 or A200_RS01110.
- CO2 [extracellular] <-> CO2 [cytoplasm]. CO2 Transporter via Diffusion, no gene assigned.
- Co2+ [cytoplasm] <-> Co2+ [extracellular]. cobalt transport in/out via permease (no H+), encoded by A200_RS07985.
- L-cysteine [extracellular] + H+ [extracellular] <-> L-cysteine [cytoplasm] + H+ [cytoplasm]. L-cysteine reversible transport via proton symport, no gene assigned.
- meso-2,6-Diaminoheptanedioate [extracellular] + ATP [cytoplasm] + H2O [cytoplasm] -> meso-2,6-Diaminoheptanedioate [cytoplasm] + ADP [cytoplasm] + H+ [cytoplasm] + phosphate [cytoplasm]. M-diaminopimelic acid ABC transport, no gene assigned.
- ATP [cytoplasm] + Dextrin [extracellular] + H2O [cytoplasm] -> ADP [cytoplasm] + Dextrin [cytoplasm] + H+ [cytoplasm] + phosphate [cytoplasm]. Dextrin uptake via ABC transporter, no gene assigned.
- ATP [cytoplasm] + 2-deoxy-D-ribose [extracellular] + H2O [cytoplasm] -> ADP [cytoplasm] + 2-deoxy-D-ribose [cytoplasm] + H+ [cytoplasm] + phosphate [cytoplasm]. Deoxyribose transport via ABC system, encoded by A200_RS00180 and A200_RS00190 and A200_RS00185 and unknown gene.
- Ethanol [extracellular] + H+ [extracellular] <-> Ethanol [cytoplasm] + H+ [cytoplasm]. ethanol reversible transport via proton symport, no gene assigned.
- ATP [cytoplasm] + Fe2+ [extracellular] + H2O [cytoplasm] -> ADP [cytoplasm] + Fe2+ [cytoplasm] + H+ [cytoplasm] + phosphate [cytoplasm]. iron (II) transport via ABC system, no gene assigned.
- ATP [cytoplasm] + Fe3+ [extracellular] + H2O [cytoplasm] -> ADP [cytoplasm] + Fe3+ [cytoplasm] + H+ [cytoplasm] + phosphate [cytoplasm]. iron (III) transport via ABC system (EC 3.6.3.30), no gene assigned.
- Folate [extracellular] + H+ [extracellular] <-> Folate [cytoplasm] + H+ [cytoplasm]. Folate Transport via Proton Symport, no gene assigned.
- Formate [extracellular] <-> Formate [cytoplasm]. formate transport via diffusion, no gene assigned.
- D-Fructose [extracellular] + Phosphoenolpyruvate [cytoplasm] -> D-Fructose 1-phosphate [cytoplasm] + Pyruvate [cytoplasm]. D-fructose transport via PEP:Pyr PTS, encoded by unknown gene and A200_RS03835 and unknown genes.
- galactitol [extracellular] + Phosphoenolpyruvate [cytoplasm] -> Galactitol 1-phosphate [cytoplasm] + Pyruvate [cytoplasm]. Galactitol transport via PEP:Pyr PTS, encoded by unknown genes and A200_RS03835 and unknown gene.
- ATP [cytoplasm] + D-Galactose [extracellular] + H2O [cytoplasm] -> ADP [cytoplasm] + D-Galactose [cytoplasm] + H+ [cytoplasm] + phosphate [cytoplasm]. D-galactose transport via ABC system (EC 3.6.3.17), no gene assigned.
- D-Galactose [extracellular] <-> D-Galactose [cytoplasm]. Galactose Transport (Uniport), no gene assigned.
- D-Glucosamine [extracellular] + Phosphoenolpyruvate [cytoplasm] -> D-Glucosamine 6-phosphate [cytoplasm] + Pyruvate [cytoplasm]. D-glucosamine transport via PEP:Pyr PTS, encoded by A200_RS03835 and unknown gene.
- D-Glucosamine [extracellular] + H+ [extracellular] <-> D-Glucosamine [cytoplasm] + H+ [cytoplasm]. glucosamine transport (proton symport), no gene assigned.
- ATP [cytoplasm] + D-glucose [extracellular] + H2O [cytoplasm] -> ADP [cytoplasm] + D-glucose [cytoplasm] + H+ [cytoplasm] + phosphate [cytoplasm]. D-glucose transport via ABC system (EC 3.6.3.17), encoded by A200_RS01445 and (A200_RS05985 or A200_RS01435) and (A200_RS05995 or A200_RS01440 or A200_RS06105).
- D-glucose [extracellular] + Phosphoenolpyruvate [cytoplasm] -> D-Glucose 6-phosphate [cytoplasm] + Pyruvate [cytoplasm]. D-glucose transport via PEP:Pyr PTS, encoded by unknown genes and A200_RS03835 and unknown genes.
- L-glutamine [extracellular] + H+ [extracellular] <-> L-glutamine [cytoplasm] + H+ [cytoplasm]. L-glutamine reversible transport via proton symport, no gene assigned.
- ATP [cytoplasm] + Glycyl-L-asparagine [extracellular] + H2O [cytoplasm] -> ADP [cytoplasm] + Glycyl-L-asparagine [cytoplasm] + H+ [cytoplasm] + phosphate [cytoplasm]. Glycyl-L-asparagine transport via ABC system, encoded by A200_RS03730 or A200_RS03680 or A200_RS03655 or A200_RS01110 or A200_RS03735.
- ATP [cytoplasm] + Glycyl-L-aspartate [extracellular] + H2O [cytoplasm] -> ADP [cytoplasm] + Glycyl-L-aspartate [cytoplasm] + H+ [cytoplasm] + phosphate [cytoplasm]. Glycyl-L-aspartate transport via ABC system, encoded by A200_RS03730 or A200_RS03680 or A200_RS03655 or A200_RS01110 or A200_RS03735.
- ATP [cytoplasm] + glycine betaine [extracellular] + H2O [cytoplasm] -> ADP [cytoplasm] + glycine betaine [cytoplasm] + H+ [cytoplasm] + phosphate [cytoplasm]. Glycine betaine transport via ABC system, encoded by A200_RS02065 or A200_RS02070.
- ATP [cytoplasm] + Gly-Cys [extracellular] + H2O [cytoplasm] -> ADP [cytoplasm] + Gly-Cys [cytoplasm] + H+ [cytoplasm] + phosphate [cytoplasm]. Gly-Cys ABC transporter, encoded by A200_RS03730 or A200_RS03680 or A200_RS03655 or A200_RS01110 or A200_RS03735.
- Glycerol [cytoplasm] <-> Glycerol [extracellular]. Glycerol Transport via Channel, encoded by A200_RS04300.
- ATP [cytoplasm] + Glycyl-L-glutamine [extracellular] + H2O [cytoplasm] -> ADP [cytoplasm] + Glycyl-L-glutamine [cytoplasm] + H+ [cytoplasm] + phosphate [cytoplasm]. Glycyl-L-glutamine transport via ABC system, encoded by A200_RS03730 or A200_RS03655 or A200_RS03680 or A200_RS01110 or A200_RS03735.
- ATP [cytoplasm] + Glycyl-L-glutamate [extracellular] + H2O [cytoplasm] -> ADP [cytoplasm] + Glycyl-L-glutamate [cytoplasm] + H+ [cytoplasm] + phosphate [cytoplasm]. Glycyl-L-glutamate transport via ABC system, encoded by A200_RS03730 or A200_RS03680 or A200_RS03655 or A200_RS01110 or A200_RS03735.
- Glycylleucine [extracellular] + H+ [extracellular] -> Glycylleucine [cytoplasm] + H+ [cytoplasm]. Transport of Glycylleucine by the Apical Pept1 Amino Acid Transporters, encoded by A200_RS03730 or A200_RS03655 or A200_RS03680 or A200_RS03735 or A200_RS01110.
- ATP [cytoplasm] + Glycyl-L-methionine [extracellular] + H2O [cytoplasm] -> ADP [cytoplasm] + Glycyl-L-methionine [cytoplasm] + H+ [cytoplasm] + phosphate [cytoplasm]. Glycyl-L-methionine transport via ABC system, encoded by A200_RS03730 or A200_RS03680 or A200_RS03655 or A200_RS03735 or A200_RS01110.
- ATP [cytoplasm] + Glycylphenylalanine [extracellular] + H2O [cytoplasm] -> ADP [cytoplasm] + Glycylphenylalanine [cytoplasm] + H+ [cytoplasm] + phosphate [cytoplasm]. Glycyl-L-phenylalanine transport via ABC system, encoded by A200_RS03730 or A200_RS03680 or A200_RS03655 or A200_RS03735 or A200_RS01110.
- ATP [cytoplasm] + Glycylproline [extracellular] + H2O [cytoplasm] -> ADP [cytoplasm] + Glycylproline [cytoplasm] + H+ [cytoplasm] + phosphate [cytoplasm]. Glycyl-L-proline transport via ABC system, encoded by A200_RS03730 or A200_RS03680 or A200_RS03655 or A200_RS01110 or A200_RS03735.
- ATP [cytoplasm] + Glycyl-L-tyrosine [extracellular] + H2O [cytoplasm] -> ADP [cytoplasm] + Glycyl-L-tyrosine [cytoplasm] + H+ [cytoplasm] + phosphate [cytoplasm]. Glycyl-L-tyrosine transport via ABC system, encoded by A200_RS03730 or A200_RS03680 or A200_RS03655 or A200_RS01110 or A200_RS03735.
- Oxidized glutathione [extracellular] -> Oxidized glutathione [cytoplasm]. oxidized glutathione irreversible uniport, no gene assigned.
- H2O [extracellular] <-> H2O [cytoplasm]. H2O Transport via Diffusion, no gene assigned.
- ATP [cytoplasm] + H2O [cytoplasm] + Protoheme [extracellular] -> ADP [cytoplasm] + H+ [cytoplasm] + Protoheme [cytoplasm] + phosphate [cytoplasm]. Heme transport via ABC system (EC 3.6.3.41), no gene assigned.
- ATP [cytoplasm] + H2O [cytoplasm] + Hg2+ [cytoplasm] -> ADP [cytoplasm] + H+ [cytoplasm] + Hg2+ [extracellular] + phosphate [cytoplasm]. Mercury (Hg+2) ABC transporter, encoded by A200_RS02560 or A200_RS05015 or A200_RS07265.
- H+ [extracellular] + L-histidine [extracellular] <-> H+ [cytoplasm] + L-histidine [cytoplasm]. L-histidine reversible transport via proton symport, no gene assigned.
- Hypoxanthine [extracellular] <-> Hypoxanthine [cytoplasm]. Hypoxanthine Transport, encoded by A200_RS00460.
- H+ [extracellular] + L-isoleucine [extracellular] <-> H+ [cytoplasm] + L-isoleucine [cytoplasm]. L-isoleucine reversible transport via proton symport, encoded by A200_RS06620.
- ATP [cytoplasm] + H2O [cytoplasm] + Chicory inulin [extracellular] -> ADP [cytoplasm] + H+ [cytoplasm] + Chicory inulin [cytoplasm] + phosphate [cytoplasm]. Inulin import through ABC transport system, no gene assigned.
- H+ [extracellular] + Lactulose [extracellular] <-> H+ [cytoplasm] + Lactulose [cytoplasm]. Lactulose transport via proton symport, no gene assigned.
- ATP [cytoplasm] + H2O [cytoplasm] + Lactose [extracellular] -> ADP [cytoplasm] + H+ [cytoplasm] + Lactose [cytoplasm] + phosphate [cytoplasm]. lactose transport via ABC system (import), no gene assigned.
- H+ [extracellular] + L-leucine [extracellular] <-> H+ [cytoplasm] + L-leucine [cytoplasm]. L-leucine reversible transport via proton symport, encoded by A200_RS06620.
- H+ [extracellular] + L-lysine [extracellular] <-> H+ [cytoplasm] + L-lysine [cytoplasm]. L-lysine reversible transport via proton symport, encoded by A200_RS07440.
- H+ [extracellular] + L-lactate [extracellular] <-> H+ [cytoplasm] + L-lactate [cytoplasm]. L-Lactate Reversible Transport via Proton Symport, no gene assigned.
- ATP [cytoplasm] + H2O [cytoplasm] + Maltohexaose [extracellular] -> ADP [cytoplasm] + H+ [cytoplasm] + Maltohexaose [cytoplasm] + phosphate [cytoplasm]. maltohexaose transport via ABC system, encoded by A200_RS06015 or A200_RS06010 or A200_RS02840 or A200_RS06020.
- ATP [cytoplasm] + H2O [cytoplasm] + maltotriose [extracellular] -> ADP [cytoplasm] + H+ [cytoplasm] + maltotriose [cytoplasm] + phosphate [cytoplasm]. Maltotriose transport via ABC system (EC 3.6.3), encoded by A200_RS06015 and A200_RS06020 and A200_RS02840 and A200_RS06010.
- ATP [cytoplasm] + H2O [cytoplasm] + Maltose [extracellular] -> ADP [cytoplasm] + H+ [cytoplasm] + Maltose [cytoplasm] + phosphate [cytoplasm]. maltose transport via ABC system (EC 3.6.3.19), encoded by A200_RS02840 or ((A200_RS06105 or A200_RS01440 or A200_RS05995) and (A200_RS05985 or A200_RS01435) and A200_RS01445) or (A200_RS06010 and A200_RS06020 and A200_RS06015).
- Maltose [extracellular] + Phosphoenolpyruvate [cytoplasm] -> Maltose 6-phosphate [cytoplasm] + Pyruvate [cytoplasm]. maltose transport via PEP:Pyr PTS, encoded by unknown gene and A200_RS03835 and unknown genes.
- ATP [cytoplasm] + H2O [cytoplasm] + mannotriose (beta-1,4) [extracellular] -> ADP [cytoplasm] + H+ [cytoplasm] + mannotriose (beta-1,4) [cytoplasm] + phosphate [cytoplasm]. mannotriose transport via ABC transporter, no gene assigned.
- D-Mannose [extracellular] + Phosphoenolpyruvate [cytoplasm] -> D-Mannose 6-phosphate [cytoplasm] + Pyruvate [cytoplasm]. D-mannose transport via PEP:Pyr PTS, encoded by unknown gene and A200_RS03835 and unknown genes.
- ATP [cytoplasm] + H2O [cytoplasm] + Melibiose [extracellular] -> ADP [cytoplasm] + H+ [cytoplasm] + Melibiose [cytoplasm] + phosphate [cytoplasm]. melibiose transport via ABC system (import), no gene assigned.
- ATP [cytoplasm] + H2O [cytoplasm] + L-methionyl-L-alanine [extracellular] -> ADP [cytoplasm] + H+ [cytoplasm] + L-methionyl-L-alanine [cytoplasm] + phosphate [cytoplasm]. L-methionyl-L-alanine transport via ABC system, encoded by A200_RS03730 or A200_RS03655 or A200_RS03680 or A200_RS01110 or A200_RS03735.
- ATP [cytoplasm] + H2O [cytoplasm] + D-Methionine [extracellular] -> ADP [cytoplasm] + H+ [cytoplasm] + D-Methionine [cytoplasm] + phosphate [cytoplasm]. D-methionine transport via ABC system, encoded by unknown gene and A200_RS06515 and A200_RS06525.
- ATP [cytoplasm] + H2O [cytoplasm] + L-Methionine Sulfoxide [extracellular] -> ADP [cytoplasm] + H+ [cytoplasm] + L-Methionine Sulfoxide [cytoplasm] + phosphate [cytoplasm]. L-methionine S-oxide transport via ABC system, encoded by A200_RS06515 and unknown gene and A200_RS06525.
- ATP [cytoplasm] + H2O [cytoplasm] + L-methionine-R-sulfoxide [extracellular] -> ADP [cytoplasm] + H+ [cytoplasm] + L-methionine-R-sulfoxide [cytoplasm] + phosphate [cytoplasm]. L-methionine R-oxide transport via ABC system, encoded by A200_RS06525 and unknown gene and A200_RS06515.
- ATP [cytoplasm] + H2O [cytoplasm] + L-methionine [extracellular] -> ADP [cytoplasm] + H+ [cytoplasm] + L-methionine [cytoplasm] + phosphate [cytoplasm]. L-methionine transport via ABC system, encoded by A200_RS06515 and unknown gene and A200_RS06525.
- Menaquinone 7 [extracellular] -> Menaquinone 7 [cytoplasm]. Menaquinone secretion (menaquinone 7), no gene assigned.
- D-Mannitol [extracellular] + Phosphoenolpyruvate [cytoplasm] -> D-Mannitol 1-phosphate [cytoplasm] + Pyruvate [cytoplasm]. mannitol transport via PEP:Pyr PTS, encoded by unknown gene and A200_RS03835 and unknown genes.
- H+ [extracellular] + Mn2+ [extracellular] -> H+ [cytoplasm] + Mn2+ [cytoplasm]. manganese transport in via proton symport, no gene assigned.
- H+ [cytoplasm] + Nicotinate [cytoplasm] <-> H+ [extracellular] + Nicotinate [extracellular]. Nicotinic acid transport by proton symport reversible, no gene assigned.
- H+ [extracellular] + Sodium [cytoplasm] <-> H+ [cytoplasm] + Sodium [extracellular]. Sodium Proton Antiporter (H:Na Is 1:1), encoded by A200_RS08130 or A200_RS04710 or (unknown gene and A200_RS04710).
- Ammonium [extracellular] <-> Ammonium [cytoplasm]. Transport of Ammonium ion (EC 3.2.1.18), no gene assigned.
- O2 [extracellular] -> O2 [cytoplasm]. O2 transport in via diffusion, no gene assigned.
- octadecanoate (n-C18:0) [extracellular] <-> octadecanoate (n-C18:0) [cytoplasm]. Fatty Acid Transport via Diffusion, no gene assigned.
- ATP [cytoplasm] + H2O [cytoplasm] + Lead [cytoplasm] -> ADP [cytoplasm] + H+ [cytoplasm] + Lead [extracellular] + phosphate [cytoplasm]. Lead (Pb+2) ABC transporter, encoded by A200_RS05015 or A200_RS07265 or A200_RS02560.
- H+ [extracellular] + L-phenylalanine [extracellular] <-> H+ [cytoplasm] + L-phenylalanine [cytoplasm]. L-phenylalanine reversible transport via proton symport, encoded by A200_RS01505 and unknown gene.
- ATP [cytoplasm] + H2O [cytoplasm] + phosphate [extracellular] -> ADP [cytoplasm] + H+ [cytoplasm] + 2 phosphate [cytoplasm]. phosphate transport via ABC system (EC 3.6.3.27), encoded by A200_RS00465 and A200_RS00480 and unknown gene and A200_RS08595.
- ATP [cytoplasm] + H2O [cytoplasm] + (R)-Pantothenate [extracellular] -> ADP [cytoplasm] + H+ [cytoplasm] + phosphate [cytoplasm] + (R)-Pantothenate [cytoplasm]. Pantothenate transport via ECF transporter, no gene assigned.
- ATP [cytoplasm] + H2O [cytoplasm] + L-proline [extracellular] -> ADP [cytoplasm] + H+ [cytoplasm] + phosphate [cytoplasm] + L-proline [cytoplasm]. L-proline transport via ABC system, encoded by A200_RS02065 or A200_RS02070.
- H+ [extracellular] + Putrescine [extracellular] -> H+ [cytoplasm] + Putrescine [cytoplasm]. putrescine transport in via proton symport, no gene assigned.
- ATP [cytoplasm] + H2O [cytoplasm] + Raffinose [extracellular] -> ADP [cytoplasm] + H+ [cytoplasm] + phosphate [cytoplasm] + Raffinose [cytoplasm]. raffinose transport via ABC system (import), no gene assigned.
- H+ [extracellular] + Riboflavin [extracellular] <-> H+ [cytoplasm] + Riboflavin [cytoplasm]. riboflavin transport in via proton symport reversible, encoded by A200_RS05830.
- Phosphoenolpyruvate [cytoplasm] + Salicin [extracellular] -> Pyruvate [cytoplasm] + Salicin 6-phosphate [cytoplasm]. salicin transport via PEP:Pyr PTS, encoded by (A200_RS03815 or A200_RS03820) and (A200_RS03820 or A200_RS03815) and A200_RS03835 and unknown gene and (A200_RS03815 or A200_RS03820).
- Phosphoenolpyruvate [cytoplasm] + D-glucitol [extracellular] -> Pyruvate [cytoplasm] + D-Sorbitol 6-phosphate [cytoplasm]. D sorbitol transport via PEPPyr PTS, encoded by unknown genes and A200_RS03835 and unknown gene.
- ATP [cytoplasm] + H2O [cytoplasm] + Siroheme [extracellular] -> ADP [cytoplasm] + H+ [cytoplasm] + phosphate [cytoplasm] + Siroheme [cytoplasm]. Siroheme transport via ABC system, no gene assigned.
- H+ [extracellular] + sulfate [extracellular] <-> H+ [cytoplasm] + sulfate [cytoplasm]. sulfate transport in via proton symport, no gene assigned.
- ATP [cytoplasm] + H2O [cytoplasm] + Spermidine [extracellular] -> ADP [cytoplasm] + H+ [cytoplasm] + phosphate [cytoplasm] + Spermidine [cytoplasm]. spermidine transport via ABC system (EC 3.6.3.31), no gene assigned.
- ATP [cytoplasm] + H2O [cytoplasm] + Stachyose [extracellular] -> ADP [cytoplasm] + H+ [cytoplasm] + phosphate [cytoplasm] + Stachyose [cytoplasm]. stachyose transport via ABC system (import), no gene assigned.
- H+ [extracellular] + Succinate [extracellular] <-> H+ [cytoplasm] + Succinate [cytoplasm]. succinate transport via proton symport, no gene assigned.
- Phosphoenolpyruvate [cytoplasm] + Sucrose [extracellular] -> Pyruvate [cytoplasm] + Sucrose 6-phosphate [cytoplasm]. sucrose transport via PEP:Pyr PTS (EC 2.7.1.69), encoded by unknown gene and A200_RS03835 and unknown genes.
- ATP [cytoplasm] + H2O [cytoplasm] + Thiamin [extracellular] -> ADP [cytoplasm] + H+ [cytoplasm] + phosphate [cytoplasm] + Thiamin [cytoplasm]. thiamine transport via ABC system, encoded by unknown gene and A200_RS05455 and unknown gene.
- H+ [extracellular] + L-threonine [extracellular] <-> H+ [cytoplasm] + L-threonine [cytoplasm]. L-threonine reversible transport via proton symport, no gene assigned.
- Phosphoenolpyruvate [cytoplasm] + Trehalose [extracellular] -> Pyruvate [cytoplasm] + alpha,alpha-Trehalose 6-phosphate [cytoplasm]. trehalose transport via PEP:Pyr PTS (EC 2.7.1.69), encoded by unknown gene and A200_RS03835 and unknown genes.
- H+ [extracellular] + L-tryptophan [extracellular] <-> H+ [cytoplasm] + L-tryptophan [cytoplasm]. L-tryptophan reversible transport via proton symport, encoded by A200_RS01505.
- H+ [extracellular] + L-tyrosine [extracellular] <-> H+ [cytoplasm] + L-tyrosine [cytoplasm]. L-tyrosine reversible transport via proton symport, encoded by A200_RS01505.
- H+ [extracellular] + L-valine [extracellular] <-> H+ [cytoplasm] + L-valine [cytoplasm]. L-valine reversible transport via proton symport, encoded by A200_RS06620.
- H+ [extracellular] + Xanthine [extracellular] <-> H+ [cytoplasm] + Xanthine [cytoplasm]. xanthine transport in via proton symport, encoded by A200_RS04945.
- ATP [cytoplasm] + H2O [cytoplasm] + Zinc [extracellular] -> ADP [cytoplasm] + H+ [cytoplasm] + phosphate [cytoplasm] + Zinc [cytoplasm]. zinc transport via ABC system (EC 3.6.3.5), encoded by A200_RS05270 and A200_RS05265 and A200_RS05260.
- Chloride [extracellular] <-> Chloride [cytoplasm]. Major Facilitator(MFS) TCDB:2.A.1.14.6, encoded by A200_RS04325 or A200_RS04130.
- ATP [cytoplasm] + Cu2+ [extracellular] + H2O [cytoplasm] -> ADP [cytoplasm] + Cu2+ [cytoplasm] + H+ [cytoplasm] + phosphate [cytoplasm]. Copper transport via ABC system (EC 3.6.3.4), encoded by A200_RS07265 or A200_RS05015 or A200_RS02560.
- ATP [cytoplasm] + Cu2+ [cytoplasm] + H2O [cytoplasm] -> ADP [cytoplasm] + Cu2+ [extracellular] + H+ [cytoplasm] + phosphate [cytoplasm]. Copper export via ATPase (EC 3.6.3, 3.6.3.4), encoded by A200_RS02560 or A200_RS07265 or A200_RS05015.
- potassium [extracellular] <-> potassium [cytoplasm]. potassium transport via uniport reversible (facilitated diffusion), no gene assigned.
- H+ [extracellular] + potassium [cytoplasm] -> H+ [cytoplasm] + potassium [extracellular]. potassium proton antiporter irreversible, no gene assigned.
- ATP [cytoplasm] + H2O [cytoplasm] + magnesium [extracellular] -> ADP [cytoplasm] + H+ [cytoplasm] + magnesium [cytoplasm] + phosphate [cytoplasm]. magnesium transport via ABC system (EC 3.6.3.2), no gene assigned.
- magnesium [cytoplasm] <-> magnesium [extracellular]. magnesium transport in/out via permease (no H+), encoded by A200_RS07985.
- ATP [cytoplasm] + H2O [cytoplasm] + D-ribose [cytoplasm] -> ADP [cytoplasm] + H+ [cytoplasm] + phosphate [cytoplasm] + D-ribose [extracellular]. D-ribose transport out via ABC system, encoded by A200_RS00185 and unknown gene and A200_RS00190 and A200_RS00180.
- ATP [cytoplasm] + H2O [cytoplasm] + D-ribose [extracellular] -> ADP [cytoplasm] + H+ [cytoplasm] + phosphate [cytoplasm] + D-ribose [cytoplasm]. D-ribose transport via ABC system (EC 3.6.3.17), encoded by unknown gene and A200_RS00185 and A200_RS00190 and A200_RS00180.

Genes: A200_RS03835, A200_RS03730, A200_RS03655, A200_RS03680, A200_RS03735, A200_RS01110, A200_RS03815, A200_RS03820, A200_RS05985, A200_RS01435, A200_RS05995, A200_RS06105, A200_RS01440, A200_RS01445, A200_RS02640, A200_RS05015, A200_RS07265, A200_RS02560, A200_RS07985, A200_RS00180, A200_RS00190, A200_RS00185, A200_RS02065, A200_RS02070, A200_RS04300, A200_RS00460, A200_RS06620, A200_RS07440, A200_RS06015, A200_RS06010, A200_RS02840, A200_RS06020, A200_RS06515, A200_RS06525, A200_RS08130, A200_RS04710, A200_RS01505, A200_RS00465, A200_RS00480, A200_RS08595, A200_RS05830, A200_RS05455, A200_RS04945, A200_RS05270, A200_RS05265, A200_RS05260, A200_RS04325, A200_RS04130